One subsystem of B_wexlerae (DriesClose/Validation-PaRMMoSaHN), a genome-scale metabolic model of an organism or community that the file does not name: 9 reactions and 3 genes.

1. 4-hydroxybenzaldehyde:NAD+ oxidoreductase, EC 1.2.1.28
   H2O + NAD + p-Hydroxybenzaldehyde <=> 2 H+ + NADH + 4-Hydroxybenzoate  (cytosol)
   Genes: KMAKEL_18435
   KEGG R01293; MetaNetX MNXR105209

2. Benzaldehyde:NAD+ oxidoreductase, EC 1.2.1.28
   H2O + NAD + Benzaldehyde <=> 2 H+ + NADH + Benzoate  (cytosol)
   Genes: KMAKEL_18435
   KEGG R01419, R01486; MetaNetX MNXR96365

3. cyclohexanol:NAD+ oxidoreductase, EC 1.1.1.245
   H+ + NADH + Cyclohexanone <=> NAD + Hexalin  (cytosol)
   Genes: KMAKEL_20910
   KEGG R02229; MetaNetX MNXR107392

4. Phenylethylalcohol:NAD+ oxidoreductase, EC 1.1.1.1
   NAD + 2-phenylethanol <=> H+ + NADH + alpha-Tolualdehyde  (cytosol)
   Genes: KMAKEL_11665
   KEGG R02611; MetaNetX MNXR95722

5. 4-Hydroxyphenylethanol:NAD+ oxidoreductase, EC 1.1.1.1
   NAD + Tyrosol <=> H+ + NADH + 4-Hydroxyphenylacetaldehyde  (cytosol)
   Genes: KMAKEL_11665
   KEGG R04304; MetaNetX MNXR108795

6. p-Methylbenzaldehyde:NADP+ oxidoreductase, EC 1.2.1.7
   H2O + NADP + p-Tolualdehyde <=> 2 H+ + NADPH + Toluate  (cytosol)
   Genes: KMAKEL_18435
   KEGG R05289; MetaNetX MNXR109459

7. rxn03934, EC 1.2.1.7
   H2O + NADP + o-Tolualdehyde <=> 2 H+ + NADPH + o-Toluate  (cytosol)
   Genes: KMAKEL_18435
   KEGG R05663; MetaNetX MNXR109745

8. rxn03935, EC 1.2.1.7
   H2O + NADP + m-Tolualdehyde <=> 2 H+ + NADPH + m-toluate  (cytosol)
   Genes: KMAKEL_18435
   KEGG R05664; MetaNetX MNXR109746

9. 3-hydroxybenzaldehyde:NAD+ oxidoreductase, EC 1.2.1.28
   H2O + NAD + 3-Hydroxybenzaldehyde <=> 2 H+ + NADH + 3-Hydroxybenzoate  (cytosol)
   Genes: KMAKEL_18435
   KEGG R07667; MetaNetX MNXR111262

Subsystem: 1,4-dimethylbenzene degradation to 4-methylbenzoate